A KEGG organism pathway
Organism: Salmonella enterica subsp. enterica serovar Typhimurium DT2 (Prokaryotes > Bacteria > Enterobacteria > Salmonella)
Projected from a reference pathway through KEGG orthologs, so not all of it need apply to this organism.

[Reactions]
- Benzoyl phosphate => Benzoate. Benzoyl phosphate + H2O <=> Benzoate + Orthophosphate (R01421, EC 3.6.1.7). Catalysed by acylphosphatase: STMDT2_10201.
- Phenol => 4-Hydroxybenzoate. 4-Hydroxybenzoate <=> Phenol + CO2 (R01238, EC 4.1.1.61). Catalysed by vanillate/4-hydroxybenzoate decarboxylase subunit C: STMDT2_28221; flavin prenyltransferase: ubiX (STMDT2_23251), STMDT2_28211; vanillate/4-hydroxybenzoate decarboxylase subunit D: STMDT2_28231.
- 3-Hydroxy-5-oxohexanoate => 3-Hydroxy-5-oxohexanoyl-CoA. 3-Hydroxy-5-oxohexanoate + Acetyl-CoA <=> 3-Hydroxy-5-oxohexanoyl-CoA + Acetate (R07832, EC 2.8.3.8). Catalysed by acetate CoA-transferase: STMDT2_12901.

[Compounds on the reference map, across all species]
Catechol; Anthranilate; Phenol; 4-Hydroxybenzoate; Benzoate; 2,3-Dihydroxybenzoate; 3,4-Dihydroxybenzoate; Benzaldehyde; Aniline; p-Benzoquinone; Benzoyl-CoA; Hydroquinone; 4-Aminobenzoate; 3-Hydroxyanthranilate; 4-Hydroxybenzaldehyde; 4-Hydroxy-3-methoxy-benzaldehyde; 4-Nitrophenol; Crotonoyl-CoA; 1,2,3-Trihydroxybenzene; (S)-3-Hydroxybutanoyl-CoA; Gallate; o-Methoxyphenol; (R)-Mandelate; (S)-Mandelate; 2-Aminophenol; alpha-Oxo-benzeneacetic acid; Phloroglucinol; 2-Maleylacetate; 4-Nitrocatechol; Anthraniloyl-CoA; 4-Hydroxyaniline; Hydroxylaminobenzene; Phenolic phosphate; Benzene-1,2,4-triol; 4-Hydroxybenzoyl-CoA; (S)-4-Hydroxymandelate; 4-Nitrophenyl phosphate; 4-Hydroxyphenylglyoxylate; 2-Pyrone-4,6-dicarboxylate; 2-Aminomuconate semialdehyde; (1E)-4-Oxobut-1-ene-1,2,4-tricarboxylate; 4-Carboxy-2-hydroxymuconate semialdehyde; 2-Amino-5-oxocyclohex-1-enecarbonyl-CoA; 3-O-Methylgallate; Benzoyl phosphate; Vanillyl alcohol; 4-Aminobenzenesulfonate; Terephthalate; Parathion; Aminoparathion; Paraoxon; Diethylthiophosphoric acid; Diethylphosphoric acid; Vanillate; 4-Carboxy-4'-sulfoazobenzene; 4-Sulfocatechol; 3-Sulfomuconate; 4-Sulfolactone; Dihydrophloroglucinol; Nitrobenzene; Nitrosobenzene; 2-Hydroxy-1,4-benzoquinone; (R)-Mandelamide; 1,4-Cyclohexanedione; Benzonitrile; Benzamide; Syringic acid; 3-Nitrophenol; 3-Hydroxyaminophenol; Aminohydroquinone; Phenylboronic acid; o-Nitrobenzoate; o-Hydroxylaminobenzoate; Cyclopropanecarboxylate; Cyclopropanecarboxyl-CoA; 3-Hydroxy-5-oxohexanoate; 3-Hydroxy-5-oxohexanoyl-CoA; Thiobenzamide; Thiobenzamide S-oxide; Thiobenzamide S,S-dioxide; 5-Carboxyvanillic acid; 4-Carboxy-2-hydroxy-6-methoxy-6-oxohexa-2,4-dienoate; 5,5'-Dehydrodivanillate; 2,2',3-Trihydroxy-3'-methoxy-5,5'-dicarboxybiphenyl; 4-[2-(5-Carboxy-2-hydroxy-3-methoxyphenyl)-2-oxoethylidene]-2-hydroxy-2-pentenedioate; 4-Aminocatechol

Name of this pathway: Aminobenzoate degradation - Salmonella enterica subsp. enterica serovar Typhimurium DT2
KEGG pathway senr00627
Class: Metabolism > Xenobiotics biodegradation and metabolism

[Related pathways]
- Chlorocyclohexane and chlorobenzene degradation; Benzoate degradation; Tryptophan metabolism
